Gut microbiome atlas model msp_0373: Transport
Organism: [Clostridium] sp. 2789STDY5608884 (metagenomic species pangenome msp_0373)
167 reactions.
The model file names no subsystems; reactions are grouped by the subsystem or pathway that their identifiers have in BiGG, VMH, KEGG or MetaCyc, so a group may be only a fragment of its pathway.

1. cytochrome-c peroxidase, EC 1.11.1.5
   2 Cytochrome c2+ [cytosol] + 2 H+ [extracellular] + H2O2 [extracellular] → 2 Cytochrome c3+ [cytosol] + 2 H2O [extracellular]

2. t_Cl
   Cl- [boundary] ⇌ Cl- [cytosol]

3. t_Sulfate
   Sulfate [boundary] ⇌ Sulfate [cytosol]

4. t_Cu2+
   Cu2+ [boundary] ⇌ Cu2+ [cytosol]

5. t_Mg
   Mg [boundary] ⇌ Mg [cytosol]

6. t_Ca2+
   Ca2+ [boundary] ⇌ Ca2+ [cytosol]

7. t_NH3
   NH3 [boundary] ⇌ NH3 [cytosol]

8. t_H2O
   H2O [boundary] ⇌ H2O [cytosol]

9. t_Biomass
   Biomass [boundary] ⇌ Biomass [cytosol]

10. t_Butyrate
   Butyrate [boundary] ⇌ Butyrate [cytosol]

11. t_D-Lactate
   D-Lactate [boundary] ⇌ D-Lactate [cytosol]

12. t_Ethanol
   Ethanol [boundary] ⇌ Ethanol [cytosol]

13. t_Formate
   Formate [boundary] ⇌ Formate [cytosol]

14. t_H2
   H2 [boundary] ⇌ H2 [cytosol]

15. t_L-Lactate
   L-Lactate [boundary] ⇌ L-Lactate [cytosol]

16. t_Nitrite
   Nitrite [boundary] ⇌ Nitrite [cytosol]

17. t_Phosphate
   Phosphate [boundary] ⇌ Phosphate [cytosol]

18. t_Propionate
   Propionate [boundary] ⇌ Propionate [cytosol]

19. t_O2
   O2 [boundary] ⇌ O2 [cytosol]

20. t_D-Glucose
   D-Glucose [boundary] ⇌ D-Glucose [cytosol]

21. t_CO2
   CO2 [boundary] ⇌ CO2 [cytosol]

22. t_Acetate
   Acetate [boundary] ⇌ Acetate [cytosol]

23. t_Succinate
   Succinate [boundary] ⇌ Succinate [cytosol]

24. t_(S,S)-2,3-Butanediol
   (S,S)-2,3-Butanediol [boundary] ⇌ (S,S)-2,3-Butanediol [cytosol]

25. t_BDOH
   BDOH [boundary] ⇌ BDOH [cytosol]

26. t_H2S
   H2S [boundary] ⇌ H2S [cytosol]

27. t_Fe2
   Fe2+ [boundary] ⇌ Fe2+ [cytosol]

28. t_fe3
   fe3 [boundary] ⇌ fe3 [cytosol]

29. t_Acetaldehyde
   Acetaldehyde [boundary] ⇌ Acetaldehyde [cytosol]

30. t_Adenosine
   Adenosine [boundary] ⇌ Adenosine [cytosol]

31. t_AMP
   AMP [boundary] ⇌ AMP [cytosol]

32. t_Amylotriose
   Amylotriose [boundary] ⇌ Amylotriose [cytosol]

33. t_BIOT
   BIOT [boundary] ⇌ BIOT [cytosol]

34. t_Choline
   Choline [boundary] ⇌ Choline [cytosol]

35. t_Cytidine
   Cytidine [boundary] ⇌ Cytidine [cytosol]

36. t_Cytosine
   Cytosine [boundary] ⇌ Cytosine [cytosol]

37. t_DAlanine
   D-Alanine [boundary] ⇌ D-Alanine [cytosol]

38. t_Deoxyadenosine
   Deoxyadenosine [boundary] ⇌ Deoxyadenosine [cytosol]

39. t_Deoxycytidine
   Deoxycytidine [boundary] ⇌ Deoxycytidine [cytosol]

40. t_Deoxyguanosine
   Deoxyguanosine [boundary] ⇌ Deoxyguanosine [cytosol]

41. t_Deoxyinosine
   Deoxyinosine [boundary] ⇌ Deoxyinosine [cytosol]

42. t_Deoxyuridine
   Deoxyuridine [boundary] ⇌ Deoxyuridine [cytosol]

43. t_DRibose
   D-Ribose [boundary] ⇌ D-Ribose [cytosol]

44. t_DSerine
   D-Serine [boundary] ⇌ D-Serine [cytosol]

45. t_GLUM
   GLUM [boundary] ⇌ GLUM [cytosol]

46. t_Glycerol
   Glycerol [boundary] ⇌ Glycerol [cytosol]

47. t_GSH
   GSH [boundary] ⇌ GSH [cytosol]

48. t_Guanine
   Guanine [boundary] ⇌ Guanine [cytosol]

49. t_H2S2O3
   H2S2O3 [boundary] ⇌ H2S2O3 [cytosol]

50. t_Heme
   Heme [boundary] ⇌ Heme [cytosol]

51. t_Homocysteine
   Homocysteine [boundary] ⇌ Homocysteine [cytosol]

52. t_HYXN
   HYXN [boundary] ⇌ HYXN [cytosol]

53. t_Inosine
   Inosine [boundary] ⇌ Inosine [cytosol]

54. t_LACT
   LACT [boundary] ⇌ LACT [cytosol]

55. t_LAlanine
   L-Alanine [boundary] ⇌ L-Alanine [cytosol]

56. t_LArabinose
   L-Arabinose [boundary] ⇌ L-Arabinose [cytosol]

57. t_LArginine
   L-Arginine [boundary] ⇌ L-Arginine [cytosol]

58. t_LAsparagine
   L-Asparagine [boundary] ⇌ L-Asparagine [cytosol]

59. t_LAspartate
   L-Aspartate [boundary] ⇌ L-Aspartate [cytosol]

60. t_LCysteine
   L-Cysteine [boundary] ⇌ L-Cysteine [cytosol]

61. t_LGlutamate
   L-Glutamate [boundary] ⇌ L-Glutamate [cytosol]

62. t_LGlutamine
   L-Glutamine [boundary] ⇌ L-Glutamine [cytosol]

63. t_LHistidine
   L-Histidine [boundary] ⇌ L-Histidine [cytosol]

64. t_LInositol
   L-Inositol [boundary] ⇌ L-Inositol [cytosol]

65. t_LIsoleucine
   L-Isoleucine [boundary] ⇌ L-Isoleucine [cytosol]

66. t_LLeucine
   L-Leucine [boundary] ⇌ L-Leucine [cytosol]

67. t_LLysine
   L-Lysine [boundary] ⇌ L-Lysine [cytosol]

68. t_LMethionine
   L-Methionine [boundary] ⇌ L-Methionine [cytosol]

69. t_LPhenylalanine
   L-Phenylalanine [boundary] ⇌ L-Phenylalanine [cytosol]

70. t_LThreonine
   L-Threonine [boundary] ⇌ L-Threonine [cytosol]

71. t_LTryptophan
   L-Tryptophan [boundary] ⇌ L-Tryptophan [cytosol]

72. t_LTyrosine
   L-Tyrosine [boundary] ⇌ L-Tyrosine [cytosol]

73. t_LValine
   L-Valine [boundary] ⇌ L-Valine [cytosol]

74. t_Maltose
   Maltose [boundary] ⇌ Maltose [cytosol]

75. t_Niacin
   Niacin [boundary] ⇌ Niacin [cytosol]

76. t_Ornithine
   Ornithine [boundary] ⇌ Ornithine [cytosol]

77. t_PPi
   PPi [boundary] ⇌ PPi [cytosol]

78. t_Pyridoxol
   Pyridoxol [boundary] ⇌ Pyridoxol [cytosol]

79. t_XAN
   XAN [boundary] ⇌ XAN [cytosol]

80. t_(R)3Hydroxybutanoate
   (R)-3-Hydroxybutanoate [boundary] ⇌ (R)-3-Hydroxybutanoate [cytosol]

81. t_1,3Propanediol
   1,3-Propanediol [boundary] ⇌ 1,3-Propanediol [cytosol]

82. t_5Deoxyadenosine
   5'-Deoxyadenosine [boundary] ⇌ 5'-Deoxyadenosine [cytosol]

83. t_Acetoacetate
   Acetoacetate [boundary] ⇌ Acetoacetate [cytosol]

84. t_BET
   BET [boundary] ⇌ BET [cytosol]

85. t_Calomide
   Calomide [boundary] ⇌ Calomide [cytosol]

86. t_Carnosine
   Carnosine [boundary] ⇌ Carnosine [cytosol]

87. t_Cbl
   Cbl [boundary] ⇌ Cbl [cytosol]

88. t_Citrate
   Citrate [boundary] ⇌ Citrate [cytosol]

89. t_CysGly
   Cys-Gly [boundary] ⇌ Cys-Gly [cytosol]

90. t_Glycine
   Glycine [boundary] ⇌ Glycine [cytosol]

91. t_Glycolaldehyde
   Glycolaldehyde [boundary] ⇌ Glycolaldehyde [cytosol]

92. t_LProline
   L-Proline [boundary] ⇌ L-Proline [cytosol]

93. t_Maltohexaose
   Maltohexaose [boundary] ⇌ Maltohexaose [cytosol]

94. t_Methanol
   Methanol [boundary] ⇌ Methanol [cytosol]

95. t_NAcetylDglucosamine
   N-Acetyl-D-glucosamine [boundary] ⇌ N-Acetyl-D-glucosamine [cytosol]

96. t_PM
   PM [boundary] ⇌ PM [cytosol]

97. t_Putrescine
   Putrescine [boundary] ⇌ Putrescine [cytosol]

98. t_Pyridoxal
   Pyridoxal [boundary] ⇌ Pyridoxal [cytosol]

99. t_Riboflavin
   Riboflavin [boundary] ⇌ Riboflavin [cytosol]

100. t_Salicin
   Salicin [boundary] ⇌ Salicin [cytosol]

101. t_Sorbitol
   Sorbitol [boundary] ⇌ Sorbitol [cytosol]

102. t_Spermidine
   Spermidine [boundary] ⇌ Spermidine [cytosol]

103. t_Sucrose
   Sucrose [boundary] ⇌ Sucrose [cytosol]

104. t_Taurine
   Taurine [boundary] ⇌ Taurine [cytosol]

105. t_Thiamin
   Thiamin [boundary] ⇌ Thiamin [cytosol]

106. t_Thymidine
   Thymidine [boundary] ⇌ Thymidine [cytosol]

107. t_Thyminose
   Thyminose [boundary] ⇌ Thyminose [cytosol]

108. t_TRHL
   TRHL [boundary] ⇌ TRHL [cytosol]

109. t_Uracil
   Uracil [boundary] ⇌ Uracil [cytosol]

110. t_Uridine
   Uridine [boundary] ⇌ Uridine [cytosol]

111. t_Ursin
   Ursin [boundary] ⇌ Ursin [cytosol]

112. t_Mn2+
   Mn2+ [boundary] ⇌ Mn2+ [cytosol]

113. t_Formaldehyde
   Formaldehyde [boundary] ⇌ Formaldehyde [cytosol]

114. t_Fumarate
   Fumarate [boundary] ⇌ Fumarate [cytosol]

115. t_Adenine
   Adenine [boundary] ⇌ Adenine [cytosol]

116. t_Nicotinamide
   Nicotinamide [boundary] ⇌ Nicotinamide [cytosol]

117. t_4-Hydroxybenzoate
   4-Hydroxybenzoate [boundary] ⇌ 4-Hydroxybenzoate [cytosol]

118. t_Co2+
   Co2+ [boundary] ⇌ Co2+ [cytosol]

119. t_D-Glutamate
   D-Glutamate [boundary] ⇌ D-Glutamate [cytosol]

120. t_Chorismate
   Chorismate [boundary] ⇌ Chorismate [cytosol]

121. t_Folate
   Folate [boundary] ⇌ Folate [cytosol]

122. t_N-Acetyl-D-mannosamine
   N-Acetyl-D-mannosamine [boundary] ⇌ N-Acetyl-D-mannosamine [cytosol]

123. t_Siroheme
   Siroheme [boundary] ⇌ Siroheme [cytosol]

124. t_Selenate
   Selenate [boundary] ⇌ Selenate [cytosol]

125. t_Menaquinone 7
   Menaquinone 7 [boundary] ⇌ Menaquinone 7 [cytosol]

126. NADH dehydrogenase (menaquinone-7 & 4 protons), EC 1.6.5.3
   NADH [cytosol] + 5 H+ [cytosol] + Menaquinone 7 [cytosol] → NAD [cytosol] + mql7 [cytosol] + 4 H+ [extracellularC]

127. NADH dehydrogenase (Menaquinone 7 & 2 protons)
   NADH [cytosol] + 3 H+ [cytosol] + Menaquinone 7 [cytosol] → NAD [cytosol] + mql7 [cytosol] + 2 H+ [extracellularC]

128. t_2-Demethylmenaquinone 8
   2-Demethylmenaquinone 8 [boundary] ⇌ 2-Demethylmenaquinone 8 [cytosol]

129. NADH dehydrogenase (demethylmenaquinone-8 & 3 protons) (periplasm), EC 1.6.5.3
   NADH [cytosol] + 2-Demethylmenaquinone 8 [cytosol] + H+ [extracellularC] → NAD [cytosol] + 2-Demethylmenaquinol 8 [cytosol]

130. NADH dehydrogenase (demethylmenaquinone-8 & 2.8 protons), EC 1.6.5.3
   NADH [cytosol] + 3.8 H+ [cytosol] + 2-Demethylmenaquinone 8 [cytosol] → NAD [cytosol] + 2-Demethylmenaquinol 8 [cytosol] + 2.8 H+ [extracellularC]

131. t_Menaquinone 8
   Menaquinone 8 [boundary] ⇌ Menaquinone 8 [cytosol]

132. NADH dehydrogenase (menaquinone-8 & 3 protons) (periplasm), EC 1.6.5.3
   NADH [cytosol] + 4 H+ [cytosol] + Menaquinone 8 [cytosol] → NAD [cytosol] + Menaquinol 8 [cytosol] + 3 H+ [extracellularC]

133. NADH dehydrogenase (menaquinone-8 & 2 protons), EC 1.6.5.3
   NADH [cytosol] + 3 H+ [cytosol] + Menaquinone 8 [cytosol] → NAD [cytosol] + Menaquinol 8 [cytosol] + 2 H+ [extracellularC]

134. t_Ubiquinone-8
   Ubiquinone-8 [boundary] ⇌ Ubiquinone-8 [cytosol]

135. t_2-Oxobutyrate
   2-Oxobutyrate [boundary] ⇌ 2-Oxobutyrate [cytosol]

136. t_3MOP
   3MOP [boundary] ⇌ 3MOP [cytosol]

137. t_ABEE
   ABEE [boundary] ⇌ ABEE [cytosol]

138. t_Neu5Ac
   Neu5Ac [boundary] ⇌ Neu5Ac [cytosol]

139. t_Glycerol-3-phosphate
   Glycerol-3-phosphate [boundary] ⇌ Glycerol-3-phosphate [cytosol]

140. t_H+
   H+ [boundary] ⇌ H+ [cytosol]

141. t_indol
   indol [boundary] ⇌ indol [cytosol]

142. t_Nicotinamide ribonucleotide
   Nicotinamide ribonucleotide [boundary] ⇌ Nicotinamide ribonucleotide [cytosol]

143. t_PAN
   PAN [boundary] ⇌ PAN [cytosol]

144. t_Pyridoxal phosphate
   Pyridoxal phosphate [boundary] ⇌ Pyridoxal phosphate [cytosol]

145. t_Zn2+
   Zn2+ [boundary] ⇌ Zn2+ [cytosol]

146. t_1,2-Diacyl-sn-glycerol dioctadecanoyl
   1,2-Diacyl-sn-glycerol dioctadecanoyl [boundary] ⇌ 1,2-Diacyl-sn-glycerol dioctadecanoyl [cytosol]

147. t_meso-2,6-Diaminopimelate
   meso-2,6-Diaminopimelate [boundary] ⇌ meso-2,6-Diaminopimelate [cytosol]

148. t_L-Serine
   L-Serine [boundary] ⇌ L-Serine [cytosol]

149. t_D-Fructose
   D-Fructose [boundary] ⇌ D-Fructose [cytosol]

150. t_D-Mannose
   D-Mannose [boundary] ⇌ D-Mannose [cytosol]

151. t_beta D-Galactose
   beta D-Galactose [boundary] ⇌ beta D-Galactose [cytosol]

152. t_L-Fucose
   L-Fucose [boundary] ⇌ L-Fucose [cytosol]

153. t_Arabinan
   Arabinan [boundary] ⇌ Arabinan [cytosol]

154. t_Starch
   Starch [boundary] ⇌ Starch [cytosol]

155. t_octanoate
   octanoate [boundary] ⇌ octanoate [cytosol]

156. t_Melibiose
   Melibiose [boundary] ⇌ Melibiose [cytosol]

157. t_Amylose
   Amylose [boundary] ⇌ Amylose [cytosol]

158. t_Raffinose_Melitose
   Melitose [boundary] ⇌ Melitose [cytosol]

159. t_Isovaleric_acid
   Isovaleric acid [boundary] ⇌ Isovaleric acid [cytosol]

160. t_H2O2
   H2O2 [boundary] ⇌ H2O2 [cytosol]

161. t_Nitric_oxide
   NO [boundary] ⇌ NO [cytosol]

162. NADH dehydrogenase (ubiquinone-8 & 3 protons) (periplasm), EC 1.6.5.3
   NADH [cytosol] + 4 H+ [cytosol] + Ubiquinone-8 [cytosol] → NAD [cytosol] + Ubiquinol-8 [cytosol] + 3 H+ [extracellularC]

163. NADH:ubiquinone oxidoreductase, EC 1.6.5.3, 1.6.99.3
   QH2 [cytosol] → Q [cytosol] + 2 H+ [extracellularC]

164. NADH dehydrogenase (ubiquinone-8 & 4 protons), EC 1.6.5.3
   NADH [cytosol] + 5 H+ [cytosol] + Ubiquinone-8 [cytosol] → NAD [cytosol] + Ubiquinol-8 [cytosol] + 4 H+ [extracellularC]

165. NADH dehydrogenase (methylmenaquinone-7 & 4 protons), EC 1.6.5.3
   NADH [cytosol] + 5 H+ [cytosol] + methylmenaquinone 7 [cytosol] → NAD [cytosol] + methymenaquinol 7 [cytosol] + 4 H+ [extracellularC]

166. NADH dehydrogenase (ubiquinone-8 & 3.5 protons), EC 1.6.5.3
   NADH [cytosol] + 4.5 H+ [cytosol] + Ubiquinone-8 [cytosol] → NAD [cytosol] + Ubiquinol-8 [cytosol] + 3.5 H+ [extracellularC]

167. t_Sulfite
   Sulfite [boundary] ⇌ Sulfite [cytosol]